A KEGG organism pathway
Organism: Amycolatopsis sp. YIM 10 (Prokaryotes > Bacteria > Actinomycetota > Amycolatopsis) (part 2 of 4)
Genes are placed on KEGG's reference pathway by orthology. The organism may not use every step.

Reaction sequence 18 (genes listed for only part of it)
1) GTP <=> 2,5-Diamino-6-(5-phospho-D-ribosylamino)pyrimidin-4(3H)-one. GTP + 4 H2O <=> Formate + 2,5-Diamino-6-(5-phospho-D-ribosylamino)pyrimidin-4(3H)-one + 2 Orthophosphate (R00425, EC 3.5.4.25). Catalysed by GTP cyclohydrolase II: ribBA1 (YIM_08790); 3,4-dihydroxy 2-butanone 4-phosphate synthase / GTP cyclohydrolase II: ribBA1 (YIM_08790), ribBA3 (YIM_17930).
2) 2,5-Diamino-6-(5-phospho-D-ribosylamino)pyrimidin-4(3H)-one <=> 5-Amino-6-(5'-phosphoribosylamino)uracil. Reaction R03459. No gene is listed for this step.
3) 5-Amino-6-(5'-phosphoribosylamino)uracil <=> 5-Amino-6-(5'-phospho-D-ribitylamino)uracil. Reaction R03458. No gene is listed for this step.
4) 5-Amino-6-(5'-phospho-D-ribitylamino)uracil <=> 5-Amino-6-(1-D-ribitylamino)uracil. 5-Amino-6-(5'-phospho-D-ribitylamino)uracil + H2O <=> 5-Amino-6-(1-D-ribitylamino)uracil + Orthophosphate (R07280, EC 3.1.3.104). Catalysed by FMN hydrolase / 5-amino-6-(5-phospho-D-ribitylamino)uracil phosphatase: YIM_07405.
5) New starting compound: D-Ribulose 5-phosphate <=> L-3,4-Dihydroxybutan-2-one 4-phosphate. D-Ribulose 5-phosphate <=> L-3,4-Dihydroxybutan-2-one 4-phosphate + Formate (R07281, EC 4.1.99.12). Catalysed by 3,4-dihydroxy 2-butanone 4-phosphate synthase: ribBA2 (YIM_17380); 3,4-dihydroxy 2-butanone 4-phosphate synthase / GTP cyclohydrolase II: ribBA1, ribBA3.
6) 5-Amino-6-(1-D-ribitylamino)uracil + L-3,4-Dihydroxybutan-2-one 4-phosphate <=> 6,7-Dimethyl-8-(D-ribityl)lumazine. 5-Amino-6-(1-D-ribitylamino)uracil + L-3,4-Dihydroxybutan-2-one 4-phosphate <=> 6,7-Dimethyl-8-(D-ribityl)lumazine + 2 H2O + Orthophosphate (R04457, EC 2.5.1.78). Catalysed by 6,7-dimethyl-8-ribityllumazine synthase: ribH (YIM_17935).
7) 6,7-Dimethyl-8-(D-ribityl)lumazine <=> Riboflavin. 2 6,7-Dimethyl-8-(D-ribityl)lumazine <=> Riboflavin + 5-Amino-6-(1-D-ribitylamino)uracil (R00066, EC 2.5.1.9). Catalysed by riboflavin synthase: ribE (YIM_17925).
8) Riboflavin <=> FMN. ATP + Riboflavin <=> ADP + FMN (R00549, EC 2.7.1.26). Catalysed by riboflavin kinase / FMN adenylyltransferase: ribF (YIM_35930).
9) FMN <=> FAD. ATP + FMN <=> Diphosphate + FAD (R00161, EC 2.7.7.2). Catalysed by riboflavin kinase / FMN adenylyltransferase: ribF.

Reaction sequence 19 (genes listed for only part of it)
1) Chorismate <=> Isochorismate (R01717, EC 5.4.4.2). Catalysed by isochorismate synthase: dhbC1 (YIM_04015), dhbC3 (YIM_26045); menaquinone-specific isochorismate synthase: dhbC2 (YIM_23030).
2) Isochorismate <=> 2-Succinyl-5-enolpyruvyl-6-hydroxy-3-cyclohexene-1-carboxylate. Isochorismate + 2-Oxoglutarate <=> 2-Succinyl-5-enolpyruvyl-6-hydroxy-3-cyclohexene-1-carboxylate + CO2 (R08165, EC 2.2.1.9). Catalysed by 2-succinyl-5-enolpyruvyl-6-hydroxy-3-cyclohexene-1-carboxylate synthase: menD1 (YIM_23005), menD2 (YIM_45170).
3) 2-Succinyl-5-enolpyruvyl-6-hydroxy-3-cyclohexene-1-carboxylate <=> (1R,6R)-6-Hydroxy-2-succinylcyclohexa-2,4-diene-1-carboxylate. Reaction R08166. No gene is listed for this step.
4) (1R,6R)-6-Hydroxy-2-succinylcyclohexa-2,4-diene-1-carboxylate <=> 2-Succinylbenzoate. 2-Succinylbenzoate + H2O <=> (1R,6R)-6-Hydroxy-2-succinylcyclohexa-2,4-diene-1-carboxylate (R04031, EC 4.2.1.113). Catalysed by o-succinylbenzoate synthase: ykfB1 (YIM_03420), menC (YIM_10825).
5) 2-Succinylbenzoate <=> 2-Succinylbenzoyl-CoA. ATP + 2-Succinylbenzoate + CoA <=> AMP + Diphosphate + 2-Succinylbenzoyl-CoA (R04030, EC 6.2.1.26). Catalysed by o-succinylbenzoate---CoA ligase: menE (YIM_45180).
6) 2-Succinylbenzoyl-CoA <=> 1,4-Dihydroxy-2-naphthoyl-CoA. 2-Succinylbenzoyl-CoA <=> 1,4-Dihydroxy-2-naphthoyl-CoA + H2O (R07263, EC 4.1.3.36). Catalysed by naphthoate synthase: menB3 (YIM_45175).
7) 1,4-Dihydroxy-2-naphthoyl-CoA <=> 1,4-Dihydroxy-2-naphthoate. Reaction R07262. No gene is listed for this step.
8) 1,4-Dihydroxy-2-naphthoate + all-trans-Polyprenyl diphosphate <=> Demethylmenaquinol. all-trans-Polyprenyl diphosphate + 1,4-Dihydroxy-2-naphthoate <=> Demethylmenaquinol + Diphosphate + CO2 (R10757, EC 2.5.1.74). Catalysed by 1,4-dihydroxy-2-naphthoate polyprenyltransferase: menA (YIM_45190).
9) Demethylmenaquinol <=> Menaquinol. Demethylmenaquinol + S-Adenosyl-L-methionine <=> Menaquinol + S-Adenosyl-L-homocysteine (R09736, EC 2.1.1.163). Catalysed by demethylmenaquinone methyltransferase / 2-methoxy-6-polyprenyl-1,4-benzoquinol methylase: ubiE10 (YIM_45135).

Reaction sequence 20 (genes listed for only part of it)
1) Phosphoenolpyruvate + D-Erythrose 4-phosphate <=> 2-Dehydro-3-deoxy-D-arabino-heptonate 7-phosphate. Phosphoenolpyruvate + D-Erythrose 4-phosphate + H2O <=> 2-Dehydro-3-deoxy-D-arabino-heptonate 7-phosphate + Orthophosphate (R01826, EC 2.5.1.54). Catalysed by 3-deoxy-7-phosphoheptulonate synthase: aroG1 (YIM_12925), aroG2 (YIM_14155), aroF (YIM_25990), aroH (YIM_39525).
2) 2-Dehydro-3-deoxy-D-arabino-heptonate 7-phosphate <=> 3-Dehydroquinate. 2-Dehydro-3-deoxy-D-arabino-heptonate 7-phosphate <=> 3-Dehydroquinate + Orthophosphate (R03083, EC 4.2.3.4). Catalysed by 3-dehydroquinate synthase: aroB1 (YIM_17775).
3) 3-Dehydroquinate <=> 3-Dehydroshikimate. 3-Dehydroquinate <=> 3-Dehydroshikimate + H2O (R03084, EC 4.2.1.10). Catalysed by 3-dehydroquinate dehydratase II: aroQ (YIM_17780).
4) 3-Dehydroshikimate <=> Shikimate. Reaction R02413. No gene is listed for this step.
5) Shikimate <=> Shikimate 3-phosphate. ATP + Shikimate <=> ADP + Shikimate 3-phosphate (R02412, EC 2.7.1.71). Catalysed by shikimate kinase: aroK (YIM_17770).
6) Shikimate 3-phosphate <=> 5-O-(1-Carboxyvinyl)-3-phosphoshikimate. Phosphoenolpyruvate + Shikimate 3-phosphate <=> Orthophosphate + 5-O-(1-Carboxyvinyl)-3-phosphoshikimate (R03460, EC 2.5.1.19). Catalysed by 3-phosphoshikimate 1-carboxyvinyltransferase: aroA (YIM_31375).
7) 5-O-(1-Carboxyvinyl)-3-phosphoshikimate <=> Chorismate. 5-O-(1-Carboxyvinyl)-3-phosphoshikimate <=> Chorismate + Orthophosphate (R01714, EC 4.2.3.5). Catalysed by chorismate synthase: aroC (YIM_17765).

Reaction sequence 21
1) Chorismate <=> Anthranilate. Chorismate + Ammonia <=> Anthranilate + Pyruvate + H2O (R00985, EC 4.1.3.27). Catalysed by anthranilate synthase component I: trpE (YIM_12805). Alternatively: Chorismate + L-Glutamine <=> Anthranilate + Pyruvate + L-Glutamate (R00986, EC 4.1.3.27). Catalysed by anthranilate synthase component I: trpE.
2) Anthranilate <=> N-(5-Phospho-D-ribosyl)anthranilate. N-(5-Phospho-D-ribosyl)anthranilate + Diphosphate <=> Anthranilate + 5-Phospho-alpha-D-ribose 1-diphosphate (R01073, EC 2.4.2.18). Catalysed by anthranilate phosphoribosyltransferase: trpD (YIM_12335).
3) N-(5-Phospho-D-ribosyl)anthranilate <=> 1-(2-Carboxyphenylamino)-1-deoxy-D-ribulose 5-phosphate (R03509, EC 5.3.1.24). Catalysed by phosphoribosyl isomerase A: priA1.
4) 1-(2-Carboxyphenylamino)-1-deoxy-D-ribulose 5-phosphate <=> Indoleglycerol phosphate. 1-(2-Carboxyphenylamino)-1-deoxy-D-ribulose 5-phosphate <=> Indoleglycerol phosphate + CO2 + H2O (R03508, EC 4.1.1.48). Catalysed by indole-3-glycerol phosphate synthase: trpC (YIM_12815).
5) Indoleglycerol phosphate <=> L-Tryptophan. L-Serine + Indoleglycerol phosphate <=> L-Tryptophan + D-Glyceraldehyde 3-phosphate + H2O (R02722, EC 4.2.1.20). Catalysed by tryptophan synthase alpha chain: trpA (YIM_12825); tryptophan synthase beta chain: trpB (YIM_12820).

Reaction sequence 22
1) L-Tyrosine <=> (S)-beta-Tyrosine (R11366, EC 5.4.3.6). Catalysed by MIO-dependent L-tyrosine 2,3-aminomutase: YIM_40825.
2) (S)-beta-Tyrosine <=> (S)-beta-Tyrosyl-[pcp]. ATP + (S)-beta-Tyrosine + Peptidyl-carrier protein <=> AMP + Diphosphate + (S)-beta-Tyrosyl-[pcp] (R11367, EC 6.2.1.-). Catalysed by (S)-beta-tyrosine adenylation enzyme: lgrB11 (YIM_40830).
3) (S)-beta-Tyrosyl-[pcp] <=> (S)-3-Chloro-beta-tyrosyl-[pcp]. (S)-beta-Tyrosyl-[pcp] + FADH2 + Cl- + Oxygen + H+ <=> (S)-3-Chloro-beta-tyrosyl-[pcp] + FAD + 2 H2O (R11368, EC 1.14.19.-). Catalysed by FAD-dependent halogenase: lodB (YIM_16050); flavin reductase: hsaB2 (YIM_40775).
4) (S)-3-Chloro-beta-tyrosyl-[pcp] <=> (S)-3-Chloro-4,5-dihydroxy-beta-phenylalanyl-[pcp]. (S)-3-Chloro-beta-tyrosyl-[pcp] + FADH2 + Oxygen <=> (S)-3-Chloro-4,5-dihydroxy-beta-phenylalanyl-[pcp] + FAD + H2O (R10731, EC 1.14.14.15). Catalysed by two-component FAD-dependent monooxygenase: nphA2 (YIM_40820).

Reaction sequence 23
1) Chorismate <=> Prephenate (R01715, EC 5.4.99.5). Catalysed by chorismate mutase: YIM_23665, YIM_41985, YIM_43650.
2) Prephenate <=> Phenylpyruvate. Prephenate <=> Phenylpyruvate + H2O + CO2 (R01373, EC 4.2.1.51, 4.2.1.91). Catalysed by cyclohexadienyl dehydratase: pheC (YIM_03415); prephenate dehydratase: pheA (YIM_00920).
3) Phenylpyruvate <=> L-Phenylalanine. L-Phenylalanine + 2-Oxoglutarate <=> Phenylpyruvate + L-Glutamate (R00694, EC 2.6.1.1, 2.6.1.9). Catalysed by aspartate aminotransferase: aspC1 (YIM_25250), YIM_44565; histidinol-phosphate aminotransferase: pat1, hisC1, pat2, hisC2, cobD2.

Reaction sequence 24 (genes listed for only part of it)
1) Octaketide bicyclic intermediate <=> (S)-Chiral alcohol. Octaketide bicyclic intermediate + NADPH + H+ <=> (S)-Chiral alcohol + NADP+ (R09306, EC 1.1.1.-). Catalysed by ketoreductase RED1: lcdH1 (YIM_22710).
2) (S)-Chiral alcohol <=> (S)-Hemiketal (R09307). Catalysed by ketoreductase RED1: lcdH1.
3) (S)-Hemiketal <=> (S)-DNPA. (S)-Hemiketal <=> (S)-DNPA + H2O (R09308, EC 4.2.1.-). Catalysed by ketoreductase RED1: lcdH1; dehydratase: YIM_38365.
4) (S)-DNPA <=> 6-Deoxydihydrokalafungin. Reaction R06695. No gene is listed for this step.
5) 6-Deoxydihydrokalafungin => Dihydrokalafungin. Reaction R09314 then R05705 then R06696. No gene is listed for this step.

Reaction sequence 25 (genes listed for only part of it)
1) dTDP-4-oxo-6-deoxy-D-glucose <=> dTDP-3,4-dioxo-2,6-dideoxy-D-glucose. dTDP-4-oxo-6-deoxy-D-glucose <=> dTDP-3,4-dioxo-2,6-dideoxy-D-glucose + H2O (R05518, EC 4.2.1.159). Catalysed by dTDP-4-dehydro-6-deoxy-alpha-D-glucopyranose 2,3-dehydratase: YIM_08355, YIM_11645, YIM_22855.
2) dTDP-3,4-dioxo-2,6-dideoxy-D-glucose <=> dTDP-3-amino-2,3,6-trideoxy-4-keto-D-glucose. dTDP-3,4-dioxo-2,6-dideoxy-D-glucose + L-Glutamate <=> dTDP-3-amino-2,3,6-trideoxy-4-keto-D-glucose + 2-Oxoglutarate (R06631, EC 2.6.1.-). Catalysed by dTDP-3-amino-2,3,6-trideoxy-4-keto-D-glucose/dTDP-3-amino-3,4,6-trideoxy-alpha-D-glucose/dTDP-2,6-dideoxy-D-kanosamine transaminase: fdtB1 (YIM_11615), fdtB2 (YIM_22860).
3) dTDP-3-amino-2,3,6-trideoxy-4-keto-D-glucose <=> dTDP-3-N,N-dimethylamino-2,3,6-trideoxy-4-keto-D-glucose. Reaction R11045. No gene is listed for this step.
4) dTDP-3-N,N-dimethylamino-2,3,6-trideoxy-4-keto-D-glucose <=> dTDP-3-N,N-dimethylamino-4-oxo-2,3,6-trideoxy-L-allose (R11046, EC 5.1.3.-). Catalysed by 5-epimerase: novW (YIM_05675), rmlC1 (YIM_08365).
5) dTDP-3-N,N-dimethylamino-4-oxo-2,3,6-trideoxy-L-allose <=> dTDP-L-megosamine. Reaction R11047. No gene is listed for this step.

Reaction sequence 26 (genes listed for only part of it)
1) L-Glutamate + L-Cysteine => gamma-L-Glutamyl-L-cysteine. ATP + L-Glutamate + L-Cysteine <=> ADP + Orthophosphate + gamma-L-Glutamyl-L-cysteine (R00894, EC 6.3.2.2). Catalysed by glutamate---cysteine ligase: gshA (YIM_27660).
2) New starting compound: L-Histidine => Hercynine. L-Histidine + 3 S-Adenosyl-L-methionine + H+ <=> Hercynine + 3 S-Adenosyl-L-homocysteine (R01169, EC 2.1.1.44). Catalysed by L-histidine Nalpha-methyltransferase: egtD (YIM_27645).
3) gamma-L-Glutamyl-L-cysteine + Hercynine => gamma-L-Glutamyl-S-(hercyn-2-yl)-L-cysteine S-oxide. Hercynine + gamma-L-Glutamyl-L-cysteine + Oxygen <=> gamma-L-Glutamyl-S-(hercyn-2-yl)-L-cysteine S-oxide + H2O (R11013, EC 1.14.99.50). Catalysed by gamma-glutamyl hercynylcysteine S-oxide synthase: egtB (YIM_27655).
4) gamma-L-Glutamyl-S-(hercyn-2-yl)-L-cysteine S-oxide => S-(Hercyn-2-yl)-L-cysteine S-oxide. gamma-L-Glutamyl-S-(hercyn-2-yl)-L-cysteine S-oxide + H2O <=> S-(Hercyn-2-yl)-L-cysteine S-oxide + L-Glutamate (R11021, EC 3.5.1.118). Catalysed by gamma-glutamyl hercynylcysteine S-oxide hydrolase: egtC (YIM_27650).
5) S-(Hercyn-2-yl)-L-cysteine S-oxide => Ergothioneine. Reaction R11023. No gene is listed for this step.

Reaction sequence 27 (genes listed for only part of it)
1) Malonyl-CoA <=> 2-Hydroxy-5-methyl-1-naphthoate. Reaction R11125. No gene is listed for this step.
2) 2-Hydroxy-5-methyl-1-naphthoate <=> 2,7-Dihydroxy-5-methyl-1-naphthoate. 2-Hydroxy-5-methyl-1-naphthoate + 2 Reduced ferredoxin + 2 H+ + Oxygen <=> 2,7-Dihydroxy-5-methyl-1-naphthoate + 2 Oxidized ferredoxin + H2O (R10796, EC 1.14.15.31). Catalysed by 2-hydroxy-5-methyl-1-naphthoate 7-hydroxylase: YIM_37285, YIM_40790.
3) 2,7-Dihydroxy-5-methyl-1-naphthoate <=> 2-Hydroxy-7-methoxy-5-methyl-1-naphthoate. S-Adenosyl-L-methionine + 2,7-Dihydroxy-5-methyl-1-naphthoate <=> S-Adenosyl-L-homocysteine + 2-Hydroxy-7-methoxy-5-methyl-1-naphthoate (R10963, EC 2.1.1.303). Catalysed by 2,7-dihydroxy-5-methyl-1-naphthoate 7-O-methyltransferase: dnrK1 (YIM_09465), dnrK2 (YIM_15125).
4) 2-Hydroxy-7-methoxy-5-methyl-1-naphthoate <=> 2-Hydroxy-7-methoxy-5-methyl-1-naphthoyl-CoA. Reaction R10771. No gene is listed for this step.

Reaction sequence 28 (genes listed for only part of it)
1) Lycopene <=> gamma-Carotene (R05341, EC 5.5.1.19). Catalysed by lycopene beta-cyclase: crtL (YIM_18245).
2) gamma-Carotene <=> beta-Carotene (R03824, EC 5.5.1.19). Catalysed by lycopene beta-cyclase: crtL.
3) beta-Carotene <=> beta-Cryptoxanthin. Reaction R07558. No gene is listed for this step.
4) beta-Cryptoxanthin <=> Zeaxanthin. Reaction R07559. No gene is listed for this step.

Further reactions
  Malonyl-CoA <=> 3,5,7,9,11,13,15-Heptaoxo-hexadecanoyl-[acp]. 8 Malonyl-CoA + Acyl-carrier protein <=> 3,5,7,9,11,13,15-Heptaoxo-hexadecanoyl-[acp] + 8 CO2 + 8 CoA (R09258, EC 2.3.1.-). Catalysed by minimal PKS acyl carrier protein: YIM_23710.
  3,5,7,9,11,13,15-Heptaoxo-hexadecanoyl-[acp] <=> 7,9,12-Octaketide intermediate 1 (R09259). Catalysed by minimal PKS acyl carrier protein: YIM_23710.
  7,9,12-Octaketide intermediate 3 <=> Octaketide bicyclic intermediate. 7,9,12-Octaketide intermediate 3 <=> Octaketide bicyclic intermediate + H2O (R09305, EC 4.-.-.-). Catalysed by cyclase: YIM_19405.
  Malonamoyl-[acyl-carrier protein] + Malonyl-CoA <=> 18-Carbamoyl-3,5,7,9,11,13,15,17-octaoxooctadecanoyl-[acp]. Malonamoyl-[acyl-carrier protein] + 8 Malonyl-CoA <=> 18-Carbamoyl-3,5,7,9,11,13,15,17-octaoxooctadecanoyl-[acp] + 8 CO2 + 8 CoA (R11516, EC 2.3.1.260). Catalysed by minimal PKS acyl carrier protein: YIM_23710.
  Malonyl-CoA <=> 3,5,7,9,11,13,15,17,19-Nonaoxo-eicosanoyl-[acp]. 10 Malonyl-CoA + Acyl-carrier protein <=> 3,5,7,9,11,13,15,17,19-Nonaoxo-eicosanoyl-[acp] + 10 CO2 + 10 CoA (R06643, EC 2.3.1.235, 2.3.1.-). Catalysed by minimal PKS acyl carrier protein: YIM_23710.
  OPC8-CoA <=> trans-2-Enoyl-OPC8-CoA. OPC8-CoA + FAD <=> trans-2-Enoyl-OPC8-CoA + FADH2 (R07888, EC 1.3.3.6). Catalysed by acyl-CoA oxidase: mmgC2 (YIM_05110).
  3-Oxo-OPC8-CoA <=> OPC6-CoA. OPC6-CoA + Acetyl-CoA <=> CoA + 3-Oxo-OPC8-CoA (R07891, EC 2.3.1.16). Catalysed by acetyl-CoA acyltransferase: fadA3 (YIM_14515), paaJ3 (YIM_33185), pcaF (YIM_10125), paaJ2 (YIM_31060).
  OPC6-CoA <=> trans-2-Enoyl-OPC6-CoA. OPC6-CoA + FAD <=> trans-2-Enoyl-OPC6-CoA + FADH2 (R07892, EC 1.3.3.6). Catalysed by acyl-CoA oxidase: mmgC2.
  3-Oxo-OPC6-CoA <=> OPC4-CoA. OPC4-CoA + Acetyl-CoA <=> CoA + 3-Oxo-OPC6-CoA (R07895, EC 2.3.1.16). Catalysed by acetyl-CoA acyltransferase: fadA3, paaJ3, pcaF, paaJ2.
  OPC4-CoA <=> trans-2-Enoyl-OPC4-CoA. OPC4-CoA + FAD <=> trans-2-Enoyl-OPC4-CoA + FADH2 (R07896, EC 1.3.3.6). Catalysed by acyl-CoA oxidase: mmgC2.
  3-Oxo-OPC4-CoA <=> (+)-7-Isojasmonic acid CoA. (+)-7-Isojasmonic acid CoA + Acetyl-CoA <=> CoA + 3-Oxo-OPC4-CoA (R07899, EC 2.3.1.16). Catalysed by acetyl-CoA acyltransferase: fadA3, paaJ3, pcaF, paaJ2.
  Acetyl-CoA <=> Acetoacetyl-CoA. 2 Acetyl-CoA <=> CoA + Acetoacetyl-CoA (R00238, EC 2.3.1.16, 2.3.1.9). Catalysed by acetyl-CoA C-acetyltransferase: fadA1 (YIM_05010), fadA2 (YIM_05915), YIM_09040, fadA3, YIM_14530, caiD2 (YIM_20775), YIM_21940, paaJ3, fadI (YIM_47300); acetyl-CoA acyltransferase: fadA3, paaJ3, pcaF, paaJ2.
  Acetoacetyl-CoA + Acetyl-CoA <=> (S)-3-Hydroxy-3-methylglutaryl-CoA. (S)-3-Hydroxy-3-methylglutaryl-CoA + CoA <=> Acetyl-CoA + H2O + Acetoacetyl-CoA (R01978, EC 2.3.3.10). Catalysed by hydroxymethylglutaryl-CoA synthase: YIM_21935.
  (5S,6S)-6-Amino-5-hydroxycyclohexa-1,3-diene-1-carboxylate <=> (1R,6S)-6-Amino-5-oxocyclohex-2-ene-1-carboxylate (R09707, EC 5.3.3.17). Catalysed by trans-2,3-dihydro-3-hydroxyanthranilate isomerase: YIM_25140.
  5-Methylphenazine-1-carboxylate <=> Pyocyanine. 5-Methylphenazine-1-carboxylate + NADH + Oxygen <=> Pyocyanine + NAD+ + CO2 + H2O (R11346, EC 1.14.13.218). Catalysed by 5-methylphenazine-1-carboxylate 1-monooxygenase: xlnD1 (YIM_22825).
  2-Methoxy-6-all-trans-polyprenyl-1,4-benzoquinol <=> 5-Methoxy-2-methyl-3-(all-trans-polyprenyl)benzene-1,4-diol. S-Adenosyl-L-methionine + 2-Methoxy-6-all-trans-polyprenyl-1,4-benzoquinol <=> S-Adenosyl-L-homocysteine + 5-Methoxy-2-methyl-3-(all-trans-polyprenyl)benzene-1,4-diol (R09737, EC 2.1.1.201). Catalysed by demethylmenaquinone methyltransferase / 2-methoxy-6-polyprenyl-1,4-benzoquinol methylase: ubiE10.
  3,4-Dihydroxy-L-phenylalanine <=> 4,5-seco-Dopa. 3,4-Dihydroxy-L-phenylalanine + Oxygen <=> 4,5-seco-Dopa (R08836, EC 1.13.11.-). Catalysed by 4,5-DOPA dioxygenase extradiol: YIM_48015.
  D-Fructose 6-phosphate <=> D-Mannose 6-phosphate. D-Mannose 6-phosphate <=> D-Fructose 6-phosphate (R00772, EC 5.3.1.8). Catalysed by mannose-6-phosphate isomerase: manA1 (YIM_05485), yvyI (YIM_09100).
  D-Mannose 6-phosphate <=> D-Mannose 1-phosphate (R01818, EC 5.4.2.8). Catalysed by phosphomannomutase: algC (YIM_05470), YIM_43100.
  D-Mannose 1-phosphate <=> GDP-mannose. GTP + D-Mannose 1-phosphate <=> Diphosphate + GDP-mannose (R00885, EC 2.7.7.13). Catalysed by mannose-1-phosphate guanylyltransferase: hddC (YIM_42590).
  L-Galactose <=> L-Galactono-1,4-lactone. L-Galactose + NAD+ <=> L-Galactono-1,4-lactone + NADH + H+ (R07675, EC 1.1.1.122). Catalysed by D-threo-aldose 1-dehydrogenase: fdh (YIM_39845).
  Anthraniloyl-CoA <=> 2-Methylquinolin-4-ol. Anthraniloyl-CoA + 2 Malonyl-CoA <=> 2-Methylquinolin-4-ol + 3 CO2 + 3 CoA (R12049, EC 2.3.1.-). Catalysed by acyl carrier protein: acpM1 (YIM_11975), acpP2 (YIM_25705), acpM2 (YIM_26830), acpP3 (YIM_26890), YIM_31970, YIM_32330, YIM_43965.
  Indoleglycerol phosphate <=> Indole. Indoleglycerol phosphate <=> Indole + D-Glyceraldehyde 3-phosphate (R02340, EC 4.2.1.20). Catalysed by tryptophan synthase alpha chain: trpA; tryptophan synthase beta chain: trpB.
  L-Methionine <=> S-Adenosyl-L-methionine. Orthophosphate + Diphosphate + S-Adenosyl-L-methionine <=> ATP + L-Methionine + H2O (R00177, EC 2.5.1.6). Catalysed by S-adenosylmethionine synthetase: metK (YIM_17875).
  L-4-Hydroxyphenylglycine + L-Arginine + L-Serine <=> Nocardicin G. 5 ATP + 3 L-4-Hydroxyphenylglycine + L-Arginine + L-Serine + H2O <=> 5 AMP + 5 Diphosphate + Nocardicin G + L-4-Hydroxyphenylglycyl-L-arginine (R10880). Catalysed by MbtH protein: YIM_17240, YIM_18515, YIM_18520, YIM_22885, YIM_25315, YIM_25775, YIM_32320, YIM_40210.
  O-Phospho-L-serine <=> N-[(2S)-2-Amino-2-carboxyethyl]-L-glutamate. O-Phospho-L-serine + L-Glutamate <=> N-[(2S)-2-Amino-2-carboxyethyl]-L-glutamate + Orthophosphate (R11705, EC 2.5.1.140). Catalysed by N-(2-amino-2-carboxyethyl)-L-glutamate synthase: sbnA2 (YIM_22875), sbnA3 (YIM_25710), sbnA4 (YIM_32325).
  Phosphoenolpyruvate <=> 3-Phosphonopyruvate (R00661, EC 5.4.2.9). Catalysed by phosphoenolpyruvate phosphomutase: pphA (YIM_29505).
  3-Phosphonopyruvate <=> Phosphonoacetaldehyde. 3-Phosphonopyruvate <=> Phosphonoacetaldehyde + CO2 (R04053, EC 4.1.1.82). Catalysed by phosphonopyruvate decarboxylase: YIM_29485.
  L-Tryptophan <=> Tryptamine. L-Tryptophan <=> Tryptamine + CO2 (R00685, EC 4.1.1.105, 4.1.1.28). Catalysed by aromatic-L-amino-acid/L-tryptophan decarboxylase: ddc1 (YIM_07890).
  Amylose <=> Starch (R02110, EC 2.4.1.18). Catalysed by 1,4-alpha-glucan branching enzyme: YIM_09475.
  dTDP-3-methyl-4-oxo-2,6-dideoxy-D-glucose <=> dTDP-3-methyl-4-oxo-2,6-dideoxy-L-allose (R08934, EC 5.1.3.-). Catalysed by NDP-hexose 5-epimerase: chmJ (YIM_22850); 5-epimerase: novW, rmlC1.
  dTDP-4-oxo-2,6-dideoxy-D-allose <=> dTDP-4-oxo-2,6-dideoxy-L-mannose (R06433, EC 5.1.3.-). Catalysed by 5-epimerase: novW, rmlC1.
  dTDP-3,4-dioxo-2,6-dideoxy-D-glucose <=> dTDP-4-oxo-2,6-dideoxy-D-glucose. dTDP-3,4-dioxo-2,6-dideoxy-D-glucose + NADPH + H+ <=> dTDP-4-oxo-2,6-dideoxy-D-glucose + NADP+ (R05526, EC 1.1.1.384). Catalysed by dTDP-3,4-didehydro-2,6-dideoxy-alpha-D-glucose 3-reductase: afr1 (YIM_08350), afr3 (YIM_11650), gfo2 (YIM_22845).
  dTDP-3-oxo-4,6-dideoxy-D-glucose <=> dTDP-3-amino-3,4,6-trideoxy-D-glucose. dTDP-3-oxo-4,6-dideoxy-D-glucose + L-Glutamate <=> dTDP-3-amino-3,4,6-trideoxy-D-glucose + 2-Oxoglutarate (R06426, EC 2.6.1.106). Catalysed by dTDP-3-amino-2,3,6-trideoxy-4-keto-D-glucose/dTDP-3-amino-3,4,6-trideoxy-alpha-D-glucose/dTDP-2,6-dideoxy-D-kanosamine transaminase: fdtB1, fdtB2.
  dTDP-3-oxo-2,6-dideoxy-D-glucose <=> dTDP-2,6-dideoxy-D-kanosamine (R08928). Catalysed by dTDP-3-amino-2,3,6-trideoxy-4-keto-D-glucose/dTDP-3-amino-3,4,6-trideoxy-alpha-D-glucose/dTDP-2,6-dideoxy-D-kanosamine transaminase: fdtB1, fdtB2.
  delta-Carotene <=> alpha-Carotene (R06962, EC 5.5.1.19). Catalysed by lycopene beta-cyclase: crtL.
  (R)-2-Aza-beta-tyrosyl-[pcp] <=> (R)-2-Aza-3-chloro-beta-tyrosyl-[pcp]. (R)-2-Aza-beta-tyrosyl-[pcp] + FADH2 + Cl- + Oxygen + H+ <=> (R)-2-Aza-3-chloro-beta-tyrosyl-[pcp] + FAD + 2 H2O (R11393, EC 1.14.19.-). Catalysed by FAD-dependent halogenase: lodB; flavin reductase: hsaB2.
  Fe-coproporphyrin III <=> Heme. Fe-coproporphyrin III + 2 Hydrogen peroxide <=> Heme + 2 CO2 + 4 H2O (R11522, EC 1.3.98.5). Catalysed by hydrogen peroxide-dependent heme synthase: YIM_30985.
  L-Arogenate <=> L-Phenylalanine. L-Arogenate <=> L-Phenylalanine + H2O + CO2 (R00691, EC 4.2.1.51, 4.2.1.91). Catalysed by cyclohexadienyl dehydratase: pheC; prephenate dehydratase: pheA.
  3-Dehydroshikimate <=> 3,4-Dihydroxybenzoate. 3-Dehydroshikimate <=> 3,4-Dihydroxybenzoate + H2O (R01627, EC 4.2.1.118). Catalysed by 3-dehydroshikimate dehydratase: lly (YIM_20100).
  Cadaverine => N-Hydroxycadaverine. Cadaverine + FADH2 + Oxygen <=> N-Hydroxycadaverine + FAD + H2O (R13598, EC 1.14.13.-). Catalysed by putrescine/cadaverine/1,3-diaminopropane N-hydroxylase: iucD (YIM_30770).
  trans,trans-Farnesyl diphosphate <=> di-trans,poly-cis-Undecaprenyl diphosphate. trans,trans-Farnesyl diphosphate + 8 Isopentenyl diphosphate <=> di-trans,poly-cis-Undecaprenyl diphosphate + 8 Diphosphate (R06447, EC 2.5.1.31). Catalysed by undecaprenyl diphosphate synthase: uppS2 (YIM_38140).
  trans,trans-Farnesyl diphosphate <=> (1E,4S,5E,7R)-Germacra-1(10),5-dien-11-ol. trans,trans-Farnesyl diphosphate + H2O <=> (1E,4S,5E,7R)-Germacra-1(10),5-dien-11-ol + Diphosphate (R07647, EC 4.2.3.22). Catalysed by germacradienol/geosmin synthase: cyc2 (YIM_39645).
  (1E,4S,5E,7R)-Germacra-1(10),5-dien-11-ol <=> Geosmin. (1E,4S,5E,7R)-Germacra-1(10),5-dien-11-ol + H2O <=> Geosmin + Acetone (R09487, EC 4.1.99.16). Catalysed by germacradienol/geosmin synthase: cyc2.
  Acyl-carrier protein + Malonyl-CoA <=> Malonyl-[acyl-carrier protein]. Malonyl-CoA + Acyl-carrier protein <=> CoA + Malonyl-[acyl-carrier protein] (R01626, EC 2.3.1.39). Catalysed by [acyl-carrier-protein] S-malonyltransferase: fabD2 (YIM_11985).
  Ultra-long-chain mono-unsaturated 3-oxo-fatty acyl-[acyl-carrier protein] <=> Ultra-long-chain mono-unsaturated (3R)-3-hydroxyacyl-[acyl-carrier protein]. Ultra-long-chain mono-unsaturated (3R)-3-hydroxyacyl-[acyl-carrier protein] + NADP+ <=> Ultra-long-chain mono-unsaturated 3-oxo-fatty acyl-[acyl-carrier protein] + NADPH + H+ (R13267, EC 1.1.1.-). Catalysed by meromycolic acid 3-oxoacyl-[acyl-carrier protein] reductase: fabG22 (YIM_27550).
  Ultra-long-chain mono-unsaturated trans-2-enoyl-[acyl-carrier protein] <=> Ultra-long-chain mono-unsaturated acyl-[acyl-carrier protein]. Ultra-long-chain mono-unsaturated acyl-[acyl-carrier protein] + NAD+ <=> Ultra-long-chain mono-unsaturated trans-2-enoyl-[acyl-carrier protein] + NADH + H+ (R13269, EC 1.3.1.118). Catalysed by meromycolic acid enoyl-[acyl-carrier protein] reductase: inhA4 (YIM_27545).
  Ultra-long-chain di-unsaturated 3-oxo-fatty acyl-[acyl-carrier protein] <=> Ultra-long-chain di-unsaturated (3R)-3-hydroxyacyl-[acyl-carrier protein]. Ultra-long-chain di-unsaturated (3R)-3-hydroxyacyl-[acyl-carrier protein] + NADP+ <=> Ultra-long-chain di-unsaturated 3-oxo-fatty acyl-[acyl-carrier protein] + NADPH + H+ (R13271, EC 1.1.1.-). Catalysed by meromycolic acid 3-oxoacyl-[acyl-carrier protein] reductase: fabG22.
  Ultra-long-chain di-unsaturated trans-2-enoyl-[acyl-carrier protein] <=> Ultra-long-chain di-unsaturated acyl-[acyl-carrier protein]. Ultra-long-chain di-unsaturated acyl-[acyl-carrier protein] + NAD+ <=> Ultra-long-chain di-unsaturated trans-2-enoyl-[acyl-carrier protein] + NADH + H+ (R13273, EC 1.3.1.118). Catalysed by meromycolic acid enoyl-[acyl-carrier protein] reductase: inhA4.
  Malonyl-CoA <=> 3,5-Dihydroxyphenylacetyl-CoA. 4 Malonyl-CoA <=> 3,5-Dihydroxyphenylacetyl-CoA + 3 CoA + 4 CO2 + H2O (R06625, EC 2.3.1.246). Catalysed by 3,5-dihydroxyphenylacetyl-CoA synthase: YIM_22225; dehydration protein DpgD: caiD4 (YIM_22195).
  3,5-Dihydroxyphenylacetyl-CoA <=> 3,5-Dihydroxyphenylglyoxylate. 3,5-Dihydroxyphenylacetyl-CoA + Oxygen <=> 3,5-Dihydroxyphenylglyoxylate + CoA (R06624, EC 1.13.11.80). Catalysed by (3,5-dihydroxyphenyl)acetyl-CoA 1,2-dioxygenase: caiD5 (YIM_22215).
  Propanoyl-CoA + Malonyl-CoA <=> 3,5,7,9,11,13,15,17,19-Nonaoxo-henicosanoyl-[acp]. Propanoyl-CoA + 9 Malonyl-CoA + Acyl-carrier protein <=> 3,5,7,9,11,13,15,17,19-Nonaoxo-henicosanoyl-[acp] + 9 CO2 + 9 CoA (R06644, EC 2.3.1.-). Catalysed by minimal PKS acyl carrier protein: YIM_23710.
  Acetyl-CoA <=> Malonyl-CoA. ATP + Acetyl-CoA + HCO3- <=> ADP + Orthophosphate + Malonyl-CoA (R00742, EC 6.4.1.2). Catalysed by acetyl-CoA carboxylase, biotin carboxylase subunit: accC1 (YIM_26835); acetyl-CoA carboxylase biotin carboxyl carrier protein: YIM_05635, accB (YIM_26840); acetyl-CoA/propionyl-CoA/long-chain acyl-CoA carboxylase, biotin carboxylase, biotin carboxyl carrier protein: accC2 (YIM_42995); acetyl-CoA/propionyl-CoA carboxylase carboxyl transferase subunit: accD2 (YIM_18740), accD4 (YIM_40295).
  Acetaldehyde <=> Acetate. Acetaldehyde + NAD+ + H2O <=> Acetate + NADH + H+ (R00710, EC 1.2.1.3). Catalysed by aldehyde dehydrogenase (NAD+): ald2 (YIM_06090), geoB1 (YIM_21910), geoB2 (YIM_21995), puuC1 (YIM_23080), geoB3 (YIM_30345), aldA4 (YIM_43195).
  Acetate <=> Acetyl-CoA. ATP + Acetate + CoA <=> AMP + Diphosphate + Acetyl-CoA (R00235, EC 6.2.1.1). Catalysed by acetyl-CoA synthetase: acsA2 (YIM_02300), acsA4 (YIM_22955), acsA5 (YIM_27790), acsA6 (YIM_32790).
  Propanoyl-CoA + Acetyl-CoA <=> 2-Methylacetoacetyl-CoA. Propanoyl-CoA + Acetyl-CoA <=> CoA + 2-Methylacetoacetyl-CoA (R00927, EC 2.3.1.16). Catalysed by acetyl-CoA acyltransferase: fadA3, paaJ3, pcaF, paaJ2.

This pathway is Biosynthesis of secondary metabolites - Amycolatopsis sp. YIM 10.
KEGG pathway amyy01110
